One subsystem of 2702.458 (emmamglass/bacterialvaginosis_interactions), a genome-scale metabolic model of Gardnerella vaginalis: 3 reactions and 2 genes.
The model file names no subsystems; reactions are grouped by the subsystem or pathway that their identifiers have in BiGG, VMH, KEGG or MetaCyc, so a group may be only a fragment of its pathway.
The model names genes by KEGG entries, such as lagg:B0E33_10030. These are probably homologs, not this organism's own genes.

reaction | equation | compartment | EC | gene rule | PMID
Acylamide aminohydrolase | Benzamide + H2O -> NH3 + Benzoate | cytosol | 3.5.1.4 | lagg:B0E33_10030 | -
nitrosobenzene:NADP+ oxidoreductase | Nitrobenzol + NADPH + H+ <-> Nitrosobenzene + H2O + NADP | cytosol | 1.7.1.- | ag:AAK26512 | -
hydroxylaminobenzene:NADP+ oxidoreductase | NADPH + H+ + Nitrosobenzene <-> N-Hydroxyarylamine + NADP | cytosol | 1.7.1.- | ag:AAK26512 | -

Genes: lagg:B0E33_10030, ag:AAK26512

Subsystem: Aminobenzoate degradation